output_orthofinder_from_HS (PaulineGHG/aucomana): pyruvate decarboxylation to acetyl CoA
Organism: an organism or community that the file does not name
3 reactions and 5 genes.

- a [pyruvate dehydrogenase E2 protein] N6-dihydrolipoyl-L-lysine + NAD+ -> a [pyruvate dehydrogenase E2 protein] N6-lipoyl-L-lysine + NADH + H+ in the cytosol. transcriptional regulator, GntR family, encoded by (LF82_1218) or (LF82_1604) or (LF82_1694).
- pyruvate + a [pyruvate dehydrogenase E2 protein] N6-lipoyl-L-lysine + H+ -> a [pyruvate dehydrogenase E2 protein] N6-S-acetyldihydrolipoyl-L-lysine + CO2 in the cytosol. pyruvate dehydrogenase (acetyl-transferring), homodimeric type, encoded by (LF82_0014) or (LF82_1694).
- coenzyme A + a [pyruvate dehydrogenase E2 protein] N6-S-acetyldihydrolipoyl-L-lysine -> acetyl-CoA + a [pyruvate dehydrogenase E2 protein] N6-dihydrolipoyl-L-lysine in the cytosol. dihydrolipoyllysine-residue acetyltransferase, encoded by (LF82_0015) or (LF82_1694).